218538.0 (lanl/friendlyNets), a genome-scale metabolic model of Dialister invisus: subsystems with one or two reactions
The model file names no subsystems; reactions are grouped by the subsystem or pathway that their identifiers have in BiGG, VMH, KEGG or MetaCyc, so a group may be only a fragment of its pathway.

Phenylalanine metabolism
1. 2-phenylacetamide amidohydrolase (rxn01843_c0), EC 3.5.1.4
   2-Phenylacetamide + H2O + H+ ⇌ NH3 + PACT  (cytosol)
   Genes: MBF1128652.1 or MBF1129516.1
2. L-Phenylalanine:2-oxoglutarate aminotransferase (rxn00493_c0), EC 2.6.1.1, 2.6.1.5, 2.6.1.57
   2-Oxoglutarate + L-Phenylalanine ⇌ L-Glutamate + Phenylpyruvate  (cytosol)
   Genes: MBF1129696.1 or MBF1128522.1 or MBF1129696.1

superpathway of (Kdo)2-lipid A biosynthesis
1. D-arabinose-5-phosphate aldose-ketose-isomerase (rxn01117_c0), EC 5.3.1.13
   D-Arabinose5-phosphate ⇌ D-Ribulose5-phosphate  (cytosol)
   Genes: MBF1128797.1

(aminomethyl)phosphonate degradation
1. diphosphate phosphohydrolase (rxn00001_c0), EC 3.6.1.1
   H2O + PPi → 2 Phosphate + H+  (cytosol)
   Genes: MBF1128901.1

Lipid A-core biosynthesis (E. coli K-12)
1. heptosyltransferase I (LPS core synthesis) (rxn08710_c0), EC 2.4.-.-
   kdo2-lipid a + ADP-L-glycero-D-manno-heptose + 3 H+ ⇌ heptosyl-kdo2-lipidA + ADP  (cytosol)
   Genes: MBF1128484.1
2. heptosyltransferase II (LPS core synthesis) (rxn08711_c0), EC 2.-.-.-
   ADP-L-glycero-D-manno-heptose + heptosyl-kdo2-lipidA ⇌ heptosyl-heptosyl-kdo2-lipidA + ADP  (cytosol)
   Genes: MBF1129764.1

poly(ribitol phosphate) wall teichoic acid biosynthesis I (B. subtilis)
1. UDP-N-acetyl-D-mannosamine:N-acetyl-beta-D-glucosaminyldiphosphoundecaprenol beta-1,4-N-acetylmannosaminyltransferase (rxn03852_c0), EC 2.4.1.187
   UDP-N-acetyl-D-mannosamine + Undecaprenyl diphospho N-acetyl-glucosamine ⇌ N-Acetyl-beta-D-mannosaminyl-1,4-N-acetyl-D- glucosaminyldiphosphoundecaprenol + UDP  (cytosol)
   Genes: MBF1129180.1

Propanoate metabolism
1. (S)-methylmalonyl-CoA carboxy-lyase (propanoyl-CoA-forming) (rxn00672_c0), EC 4.1.1.41, 4.1.1.94, 7.2.4.3
   H+ + D-methylmalonyl-CoA → CO2 + Propionyl-CoA  (cytosol)
   Genes: MBF1130315.1 or MBF1130089.1 or MBF1129227.1 or MBF1130386.1 or MBF1129579.1

L-lysine biosynthesis I
1. L-Aspartate-4-semialdehyde hydro-lyase (adding pyruvate and cyclizing) (rxn01644_c0), EC 4.2.1.52
   L-Aspartate4-semialdehyde + Pyruvate → Dihydrodipicolinate + 2 H2O + H+  (cytosol)
   Genes: MBF1128448.1

Aminobenzoate degradation
1. Acylamide aminohydrolase (rxn03869_c0), EC 3.5.1.4
   Benzamide + H2O → Benzoate + NH3  (cytosol)
   Genes: MBF1128652.1 or MBF1129516.1

superoxide radicals degradation
1. Superoxide:superoxide oxidoreductase (rxn00206_c0), EC 1.15.1.1
   H2O2 + O2 → 2 O2- + 2 H+  (cytosol)
   Genes: MBF1130239.1

Aminoacyl-tRNA biosynthesis
1. L-Proline:tRNA(Pro) ligase (AMP-forming) (rxn06445_c0), EC 6.1.1.15
   tRNA(Pro) + ATP + L-Proline → L-Prolyl-tRNA(Pro) + PPi + AMP + 2 H+  (cytosol)
   Genes: MBF1128634.1

rubber biosynthesis
1. Farnesyl diphosphate:Isopentenyl diphosphate farnesyl cistransferase (rxn03843_c0), EC 2.5.1.-
   Farnesyldiphosphate + Isopentenyldiphosphate → trans,trans,cis-Geranylgeranyl diphosphate + PPi + H+  (cytosol)
   Genes: MBF1128639.1

Fructose and mannose metabolism
1. D-Fructose 1-phosphate D-glyceraldehyde-3-phosphate-lyase (rxn01870_c0), EC 4.1.2.13
   D-fructose-1-phosphate ⇌ D-Glyceraldehyde + Glycerone-phosphate  (cytosol)
   Genes: MBF1129150.1
2. D-Mannose 6-phosphate 1,6-phosphomutase (rxn01329_c0), EC 5.4.2.8
   D-mannose-6-phosphate ⇌ D-Mannose1-phosphate  (cytosol)
   Genes: MBF1129157.1

Glutathione metabolism
1. L-cysteinylglycine dipeptidase (rxn00650_c0), EC 3.4.11.1, 3.4.11.2, 3.4.11.23
   H2O + Cys-Gly ⇌ Glycine + L-Cysteine  (cytosol)
   Genes: MBF1129320.1 or MBF1128463.1

heterolactic fermentation
1. rxn11040 (rxn11040_c0), EC 1.1.1.343, 1.1.1.44
   6-Phospho-D-gluconate + NAD → NADH + CO2 + D-Ribulose5-phosphate  (cytosol)
   Genes: MBF1128877.1

ATP biosynthesis
1. F(1)-ATPase (rxn08173_c0), EC 3.6.3.14, 7.1.2.2
   ADP [cytosol] + Phosphate [cytosol] + 4 H+ [extracellular space] ⇌ H2O [cytosol] + ATP [cytosol] + 3 H+ [cytosol]
   Genes: MBF1129569.1 or MBF1129567.1 or MBF1129568.1 or (MBF1129570.1 and MBF1129573.1 and (MBF1129565.1 or MBF1129566.1) and MBF1129572.1 and MBF1129574.1 and (MBF1130396.1 or MBF1129571.1 or MBF1130397.1))

Tyrosine metabolism
1. 4-fumarylacetoacetate fumarylhydrolase (rxn00993_c0), EC 3.7.1.2
   Acetoacetate + H+ + Fumarate ⇌ Fumarylacetoacetate + H2O  (cytosol)
   Genes: MBF1128527.1
2. L-tyrosine:pyruvate aminotransferase (rxn16114_c0), EC 2.6.1.58
   Pyruvate + L-Tyrosine → L-Alanine + p-hydroxyphenylpyruvate  (cytosol)

adenosylcobalamin biosynthesis II (aerobic)
1. S-adenosyl-L-methionine:uroporphyrinogen-III C-methyltransferase (rxn05005_c0), EC 2.1.1.107
   S-Adenosyl-L-methionine + UroporphyrinogenIII ⇌ Precorrin 1 + S-Adenosyl-homocysteine + H+  (cytosol)
   Genes: MBF1130129.1
2. S-adenosyl-L-methionine:precorrin-1 C-methyltransferase (rxn05006_c0), EC 2.1.1.107
   S-Adenosyl-L-methionine + Precorrin 1 ⇌ S-Adenosyl-homocysteine + Precorrin 2  (cytosol)
   Genes: MBF1130129.1

D-Alanine metabolism
1. alanine racemase (rxn00283_c0), EC 5.1.1.1
   L-Alanine ⇌ D-Alanine  (cytosol)
   Genes: MBF1128895.1
2. D-AlanineD-Alanine ligase (ADP-forming) (rxn00851_c0), EC 6.3.2.4
   ATP + 2 D-Alanine → ADP + Phosphate + H+ + Ala-Ala  (cytosol)
   Genes: MBF1128490.1

Butanoate metabolism
1. Acetoacetate:CoA ligase (AMP-forming) (rxn00988_c0), EC 6.2.1.16
   ATP + CoA + Acetoacetate → PPi + AMP + H+ + Acetoacetyl-CoA  (cytosol)
   Genes: MBF1129606.1

Vitamin B6 metabolism
1. O-Phospho-4-hydroxy-L-threonine phospho-lyase (adding water) (rxn03446_c0), EC 4.2.3.1
   4-(Phosphonooxy)-threonine + H2O → 4-Hydroxy-L-threonine + Phosphate  (cytosol)
   Genes: MBF1128896.1
2. O-Phospho-4-hydroxy-L-threonine:2-oxoglutarate aminotransferase (rxn03445_c0), EC 2.6.1.52
   2-Oxoglutarate + 4-(Phosphonooxy)-threonine ⇌ 2-Oxo-3-hydroxy-4-phosphobutanoate + L-Glutamate  (cytosol)
   Genes: MBF1128817.1

ophiobolin F biosynthesis
1. geranylgeranyl-diphosphate:isopentenyl-diphosphate transtransferase (rxn05287_c0), EC 2.5.1.81
   Geranylgeranyl diphosphate + Isopentenyldiphosphate → pendp + PPi + H+  (cytosol)
   Genes: MBF1129441.1

Sulfur metabolism
1. adenosine 3',5'-bisphosphate,sulfite:oxidized-thioredoxin oxidoreductase (3'-phosphoadenosine-5'-phosphosulfate -forming) (rxn05239_c0), EC 1.8.4.8
   3-phosphoadenylylsulfate + trdrd → Sulfite + Adenosine 3-5-bisphosphate + H+ + trdox  (cytosol)
   Genes: MBF1128707.1 or MBF1128930.1

enterobacterial common antigen biosynthesis
1. UDP-N-acetyl-D-glucosamine:undecaprenyl-phosphate N-acetyl-D-glucosamine phosphotransferase (rxn08040_c0), EC 2.7.8.33
   UDP-N-acetylglucosamine + Undecaprenylphosphate ⇌ UMP + Undecaprenyl diphospho N-acetyl-glucosamine  (cytosol)
   Genes: MBF1129563.1

phenylmercury acetate degradation
1. Hg:NADP+ oxidoreductase (rxn02021_c0), EC 1.16.1.1
   Hg + NADP ⇌ NADPH + H+ + Hg2+  (cytosol)
   Genes: MBF1129004.1

Nitrogen metabolism
1. reduced ferredoxin:dinitrogen oxidoreductase (ATP-hydrolysing) (rxn06874_c0), EC 1.18.6.1
   N2 + 16 H2O + 16 ATP + 8 Reducedferredoxin → H2 + 16 ADP + 16 Phosphate + 2 NH3 + 6 H+ + 8 Oxidizedferredoxin  (cytosol)
   Genes: MBF1129109.1 or MBF1129110.1
2. carbamate hydro-lyase (rxn05064_c0), EC 3.5.1.110, 4.2.1.104
   Carbamate + 2 H+ → CO2 + NH3  (cytosol)

aerobic respiration I (cytochrome c)
1. fumarate reductase complex (i.e. FRD, involved in anaerobic respiration, repressed in aerobic respiration) (rxn09272_c0), EC 1.3.5.1, 1.3.99.1
   Succinate + Ubiquinone-8 ⇌ Fumarate + Ubiquinol-8  (cytosol)
   Genes: MBF1129438.1 or MBF1129437.1

Glyoxylate and dicarboxylate metabolism
1. 2-Phosphoglycolate phosphohydrolase (rxn00980_c0), EC 3.1.3.18
   2-Phosphoglycolate + H2O → Glycolate + Phosphate  (cytosol)
   Genes: MBF1128687.1 or MBF1129795.1

long-chain fatty acid activation
1. acyl-coenzyme A ligase (rxn09449_c0), EC 6.2.1.3
   ocdca + ATP + CoA → strcoa + PPi + AMP + H+  (cytosol)
   Genes: MBF1129606.1
2. acyl-coenzyme A ligase (rxn05736_c0), EC 6.2.1.3
   Myristic acid + ATP + CoA → Myristoyl-CoA + PPi + AMP + H+  (cytosol)
   Genes: MBF1129606.1

Styrene degradation
1. AMID5 (rxn03839_c0), EC 3.5.1.4
   Acrylamide + H2O → Acrylate + NH3  (cytosol)
   Genes: MBF1128652.1 or MBF1129516.1

9-decynoate biosynthesis
1. acyl-[acyl-carrier-protein] synthetase  (n-C10:0) (rxn08021_c0), EC 6.2.1.20
   Decanoate + ATP + ACP → PPi + AMP + H+ + Decanoyl-ACP  (cytosol)
   Genes: MBF1129042.1

Tryptophan metabolism
1. Indole-3-acetamide amidohydrolase (rxn02222_c0), EC 3.5.1.4
   Indole-3-acetamide + H2O → Indoleacetate + NH3  (cytosol)
   Genes: MBF1128652.1 or MBF1129516.1
2. rxn02989 (rxn02989_c0)
   2-Amino-3-carboxymuconate semialdehyde → Quinolinate + H2O  (cytosol)

sedoheptulose bisphosphate bypass
1. ATP:Sedoheptulose 7-phosphate 1-phosphotransferase (rxn01343_c0), EC 2.7.1.11
   ATP + Sedoheptulose7-phosphate → ADP + H+ + Sedoheptulose 1,7-bisphosphate  (cytosol)
   Genes: MBF1130317.1

biotin biosynthesis II
1. L-lysine:8-amino-7-oxononanoate aminotransferase (rxn40439_c0), EC 2.6.1.105
   L-Lysine + 8-Amino-7-oxononanoate ⇌ Allysine + 7-8-Diaminononanoate  (cytosol)
   Genes: MBF1129231.1

S-methyl-5'-thioadenosine degradation III
1. S-methyl-5'-thioadenosine amidohydrolase (rxn16503_c0), EC 3.5.4.31
   H2O + H+ + 5-Methylthioadenosine → 5'-Deoxy-5'-methylthioinosine + NH3  (cytosol)
   Genes: MBF1128426.1 or MBF1128426.1

methylerythritol phosphate pathway I
1. rxn43581_c0, EC 1.17.7.3
   Oxidized-flavodoxins + H2O + 1-Hydroxy-2-methyl-2-butenyl 4-diphosphate ⇌ Reduced-flavodoxins + 2 H+ + 2-C-methyl-D-erythritol2-4-cyclodiphosphate  (cytosol)
   Genes: MBF1128635.1

glycogen degradation I
1. maltodextrin phosphorylase (rxn26127_c0), EC 2.4.1.1
   Phosphate + Maltotetraose → Glucose-1-phosphate + Amylotriose  (cytosol)
   Genes: MBF1130142.1

Lysine degradation
1. 6-Amino-2-oxohexanoate cyclation (rxn02916_c0)
   2-Oxo-6-aminocaproate → delta1-Piperideine-2-carboxylate + H2O + H+  (cytosol)

Valine, leucine and isoleucine biosynthesis
1. 2-Oxo-4-methyl-3-carboxypentanoate decarboxylation (rxn01208_c0)
   2-isopropyl-3-oxosuccinate + H+ → 4MOP + CO2  (cytosol)

L-lysine degradation VII
1. RXN-8243 (rxn24718_c0)
   H2O2 + 2-Oxo-6-aminocaproate → 5-Aminopentanoate + H2O + CO2  (cytosol)

Glycerolipid metabolism
1. ATP:glycerol 3-phosphotransferase (rxn00615_c0), EC 2.7.1.30
   ATP + Glycerol → ADP + H+ + Glycerol-3-phosphate  (cytosol)

pyridoxal 5'-phosphate biosynthesis II
1. pyridoxal 5'-phosphate synthase (glutamine hydrolyzing) (rxn21635_c0), EC 4.3.3.6
   L-Glutamine + ribose-5-phosphate + Glyceraldehyde3-phosphate → 3 H2O + Phosphate + Pyridoxal phosphate + L-Glutamate + H+  (cytosol)

UDP-N-acetylmuramoyl-pentapeptide biosynthesis III (meso-diaminopimelate containing)
1. rxn47267_c0, EC 6.3.2.aa
   ATP + L-Glutamate + UDP-N-acetylmuramoyl-L-alanine → UDP-N-acetyl-alpha-D-muramoyl-L-alanyl-L-glutamate + ADP + Phosphate + H+  (cytosol)
2. rxn41387_c0, EC 5.1.1.e
   H2O + ATP + UDP-N-acetyl-alpha-D-muramoyl-L-alanyl-L-glutamate → PPi + AMP + 2 H+ + UDP-N-acetylmuramoyl-L-alanyl-D-glutamate  (cytosol)

L-histidine degradation V
1. rxn45106_c0, EC 2.6.1.58
   Pyruvate + L-Histidine → L-Alanine  (cytosol)

L-methionine biosynthesis I
1. rxn41492_c0
   Dehydroalanine → 2-iminiopropanoate  (cytosol)
2. rxn44493_c0
   H2O + 2-iminiopropanoate → NH3 + Pyruvate  (cytosol)

L-cysteine degradation II
1. rxn47875_c0
   L-Cysteine → H+ + H2S + Dehydroalanine  (cytosol)